Lactobacillus plantarum strain FlyG20.1.4 (Tjmoutinho/Lactobacillus): Amino sugar and nucleotide sugar metabolism
Organism: Lactiplantibacillus plantarum
15 reactions and 18 genes.
The model file names no subsystems; reactions are grouped by the subsystem or pathway that their identifiers have in BiGG, VMH, KEGG or MetaCyc, so a group may be only a fragment of its pathway.

reaction | equation | compartment | EC | gene rule | PMID
rxn01287_c: ATP:L-arabinose 1-phosphotransferase | ATP + L-Arabinose ⇌ ADP + H+ + beta-L-Arabinose 1-phosphate | cytosol | 2.7.1.46 | 1590_._608_._peg_._2679 | -
rxn02975_c: CDP-3,6-dideoxy-D-glucose 2-epimerase | CDPparatose ⇌ CDPtyvelose | cytosol | 5.1.3.10 | 1590_._608_._peg_._1293 | -
rxn01484_c: N-Acetyl-D-glucosamine-6-phosphate amidohydrolase | H2O + N-Acetyl-D-glucosamine 6-phosphate ⇌ Acetate + D-Glucosamine phosphate | cytosol | 3.5.1.25 | 1590_._608_._peg_._1315 | -
rxn00552_c: D-glucosamine-6-phosphate aminohydrolase (ketol isomerizing) | H2O + D-Glucosamine phosphate → NH3 + D-fructose-6-phosphate | cytosol | 3.5.99.6 | 1590_._608_._peg_._2064 | -
rxn01485_c: D-Glucosamine 1-phosphate 1,6-phosphomutase | D-Glucosamine1-phosphate ⇌ D-Glucosamine phosphate | cytosol | 5.4.2.10 | 1590_._608_._peg_._1506 | -
rxn01506_c: N-Acetyl-D-glucosamine 6-phosphate 2-epimerase | N-Acetyl-D-glucosamine 6-phosphate ⇌ N-Acetylmannosamine 6-phosphate | cytosol | 5.1.3.9 | 1590_._608_._peg_._2656 | -
rxn01951_c: ATP:N-acyl-D-mannosamine 6-phosphotransferase | ATP + N-Acetyl-D-mannosamine ⇌ ADP + H+ + N-Acetylmannosamine 6-phosphate | cytosol | 2.7.1.60 | 1590_._608_._peg_._2917 or 1590_._608_._peg_._863 | -
rxn02285_c: UDP-N-acetylmuramate:NADP+ oxidoreductase | NADP + UDP-MurNAc ⇌ NADPH + H+ + UDP-N-acetylglucosamine enolpyruvate | cytosol | 1.1.1.158, 1.3.1.98 | 1590_._608_._peg_._1500 | -
rxn00461_c: Phosphoenolpyruvate:UDP-N-acetyl-D-glucosamine 1-carboxyvinyl-transferase | UDP-N-acetylglucosamine + Phosphoenolpyruvate ⇌ Phosphate + UDP-N-acetylglucosamine enolpyruvate | cytosol | 2.5.1.7 | 1590_._608_._peg_._1806 or 1590_._608_._peg_._1807 or 1590_._608_._peg_._2762 | -
rxn03638_c: Acetyl-CoA:D-glucosamine-1-phosphate N-acetyltransferase | Acetyl-CoA + D-Glucosamine1-phosphate → CoA + H+ + N-Acetyl-D-glucosamine1-phosphate | cytosol | 2.3.1.157 | 1590_._608_._peg_._1787 and 1590_._608_._peg_._1787 | -
rxn00293_c: UTP:N-acetyl-alpha-D-glucosamine-1-phosphate uridylyltransferase | UTP + N-Acetyl-D-glucosamine1-phosphate ⇌ PPi + UDP-N-acetylglucosamine | cytosol | 2.7.7.23 | (1590_._608_._peg_._1787 and 1590_._608_._peg_._1787) or 1590_._608_._peg_._2991 | -
rxn00292_c: UDP-N-acetyl-D-glucosamine 2-epimerase | H2O + UDP-N-acetylglucosamine → UDP + N-Acetyl-D-mannosamine | cytosol | 3.2.1.183, 5.1.3.14 | 1590_._608_._peg_._1293 | -
rxn00295_c: UDP-N-acetyl-D-glucosamine 4-epimerase | UDP-N-acetylglucosamine ⇌ UDP-N-acetyl-D-galactosamine | cytosol | 5.1.3.2, 5.1.3.7 | 1590_._608_._peg_._1078 or 1590_._608_._peg_._1399 or 1590_._608_._peg_._2579 | -
rxn00297_c: UDP-N-acetyl-D-glucosamine 2-epimerase | UDP-N-acetylglucosamine ⇌ UDP-N-acetyl-D-mannosamine | cytosol | 5.1.3.14 | 1590_._608_._peg_._1293 | -
rxn01455_c: ATP:D-galacturonate 1-phosphotransferase | ATP + D-Galacturonate ⇌ ADP + H+ + D-Galacturonate 1-phosphate | cytosol | 2.7.1.44 | 1590_._608_._peg_._686 | -

Genes: 1590_._608_._peg_._2679, 1590_._608_._peg_._1293, 1590_._608_._peg_._1078, 1590_._608_._peg_._1399, 1590_._608_._peg_._2579, 1590_._608_._peg_._1315, 1590_._608_._peg_._2917, 1590_._608_._peg_._863, 1590_._608_._peg_._2064, 1590_._608_._peg_._2656, 1590_._608_._peg_._1500, 1590_._608_._peg_._1806, 1590_._608_._peg_._1807, 1590_._608_._peg_._2762, 1590_._608_._peg_._1787, 1590_._608_._peg_._686, 1590_._608_._peg_._1506, 1590_._608_._peg_._2991